The Consensus Genome-Scale Metabolic Model of Yeast (hongzhonglu/digital_cell_course): Steroid biosynthesis
Organism: Saccharomyces cerevisiae S288C
27 reactions and 13 genes.

- oleoyl-CoA + episterol <=> coenzyme A + episteryl oleate in the endoplasmic reticulum membrane. acyl-CoA:sterol acyltransferase (oleoyl-CoA:episterol), ER membrane (EC 2.3.1.26), encoded by ARE1 [YCR048W]. PMID 10672016.
- oleoyl-CoA + ergosterol => coenzyme A + ergosteryl oleate in the endoplasmic reticulum membrane. acyl-CoA:sterol acyltransferase (oleoyl-CoA:ergosterol), ER membrane (EC 2.3.1.26), encoded by ARE1 [YCR048W] or ARE2 [YNR019W]. PMID 10672016. rxnDirection curated (PR #227)
- oleoyl-CoA + fecosterol <=> coenzyme A + fecosteryl oleate in the endoplasmic reticulum membrane. acyl-CoA:sterol acyltransferase (oleoyl-CoA:fecosterol), ER membrane (EC 2.3.1.26), encoded by ARE1 [YCR048W]. PMID 10672016.
- oleoyl-CoA + lanosterol => coenzyme A + lanosteryl oleate in the endoplasmic reticulum membrane. acyl-CoA:sterol acyltransferase (oleoyl-CoA:lanosterol), ER membrane (EC 2.3.1.26), encoded by ARE1 [YCR048W]. PMID 10672016. rxnDirection curated (PR #227)
- oleoyl-CoA + zymosterol <=> coenzyme A + zymosteryl oleate in the endoplasmic reticulum membrane. acyl-CoA:sterol acyltransferase (oleoyl-CoA:zymosterol), ER membrane (EC 2.3.1.26), encoded by ARE1 [YCR048W]. PMID 10672016.
- palmitoleoyl-CoA(4-) + episterol <=> coenzyme A + episteryl palmitoleate in the endoplasmic reticulum membrane. acyl-CoA:sterol acyltransferase (palmitoleoyl-CoA:episterol), ER membrane (EC 2.3.1.26), encoded by ARE1 [YCR048W]. PMID 10672016.
- palmitoleoyl-CoA(4-) + ergosterol <=> coenzyme A + ergosteryl palmitoleate in the endoplasmic reticulum membrane. acyl-CoA:sterol acyltransferase (palmitoleoyl-CoA:ergosterol), ER membrane (EC 2.3.1.26), encoded by ARE1 [YCR048W] or ARE2 [YNR019W]. PMID 10672016.
- palmitoleoyl-CoA(4-) + fecosterol <=> coenzyme A + fecosteryl palmitoleate in the endoplasmic reticulum membrane. acyl-CoA:sterol acyltransferase (palmitoleoyl-CoA:fecosterol), ER membrane (EC 2.3.1.26), encoded by ARE1 [YCR048W]. PMID 10672016.
- palmitoleoyl-CoA(4-) + lanosterol <=> coenzyme A + lanosteryl palmitoleate in the endoplasmic reticulum membrane. acyl-CoA:sterol acyltransferase (palmitoleoyl-CoA:lanosterol), ER membrane (EC 2.3.1.26), encoded by ARE1 [YCR048W]. PMID 10672016.
- palmitoleoyl-CoA(4-) + zymosterol <=> coenzyme A + zymosteryl palmitoleate in the endoplasmic reticulum membrane. acyl-CoA:sterol acyltransferase (palmitoleoyl-CoA:zymosterol), ER membrane (EC 2.3.1.26), encoded by ARE1 [YCR048W]. PMID 10672016.
- episterol + H+ + NADPH + oxygen => ergosta-5,7,24(28)-trien-3beta-ol + 2 H2O + NADP(+) in the cytoplasm. C-5 sterol desaturase (EC 1.14.19.20), encoded by ERG3 [YLR056W].
- NADP(+) + zymosterol intermediate 1c => carbon dioxide + NADPH + zymosterol intermediate 2 in the cytoplasm. C-3 sterol dehydrogenase (EC 1.1.1.170), encoded by ERG26 [YGL001C]. PMID 22194828. model.S(601,210) curated (PR #222)
- H+ + NADPH + zymosterol intermediate 2 => NADP(+) + zymosterol in the cytoplasm. C-3 sterol keto reductase (zymosterol) (EC 1.1.1.270), encoded by ERG27 [YLR100W].
- oxygen + S-adenosyl-L-methionine + zymosterol => ergosta-5,7,22,24(28)-tetraen-3beta-ol + H+ + 2 H2O + S-adenosyl-L-homocysteine in the cytoplasm. cholestenol delta-isomerase, lumped reaction, no gene assigned.
- ergosta-5,7,22,24(28)-tetraen-3beta-ol + H+ + NADPH => ergosterol + NADP(+) in the endoplasmic reticulum. C-s24 sterol reductase (EC 1.3.1.71), encoded by ERG4 [YGL012W].
- (S)-2,3-epoxysqualene => lanosterol in the cytoplasm. lanosterol synthase (EC 5.4.99.7), encoded by ERG7 [YHR072W].
- 2 H+ + lanosterol + 3 NADPH + 3 oxygen => 4,4-dimethyl-5alpha-cholesta-8,14,24-trien-3beta-ol + formate + 4 H2O + 3 NADP(+) in the cytoplasm. cytochrome P450 lanosterol 14-alpha-demethylase (NADP) (EC 1.14.13.70, 1.6.2.4), encoded by ERG11 [YHR007C] and NCP1 [YHR042W]. PMID 10622712.
- 4,4-dimethyl-5alpha-cholesta-8,14,24-trien-3beta-ol + H+ + NADPH => 14-demethyllanosterol + NADP(+) in the cytoplasm. C-14 sterol reductase (EC 1.3.1.70), encoded by ERG24 [YNL280C].
- 14-demethyllanosterol [cytoplasm] + 5 H+ [cytoplasm] + 3 oxygen [cytoplasm] + 6 Ferrocytochrome b5 [endoplasmic reticulum membrane] => 4beta-methylzymosterol-4alpha-carboxylic acid [cytoplasm] + 4 H2O [cytoplasm] + 6 Ferricytochrome b5 [endoplasmic reticulum membrane]. C-4 sterol methyl oxidase (4,4-dimethylzymosterol) (EC 1.14.13.72), encoded by ERG25 [YGR060W]. model.S(601,217) curated (PR #222)
- 4beta-methylzymosterol-4alpha-carboxylic acid + NAD => 3-dehydro-4-methylzymosterol + carbon dioxide + NADH in the cytoplasm. C-3 sterol dehydrogenase (4-methylzymosterol) (EC 1.1.1.170), encoded by ERG26 [YGL001C]. model.S(601,211) curated (PR #222)
- 3-dehydro-4-methylzymosterol + H+ + NADPH => 4alpha-methylzymosterol + NADP(+) in the cytoplasm. C-3 sterol keto reductase (4-methylzymosterol) (EC 1.1.1.270), encoded by ERG27 [YLR100W].
- 4alpha-methylzymosterol + H+ + NADPH + oxygen => H2O + NADP(+) + zymosterol intermediate 1a in the cytoplasm. C-4 methyl sterol oxidase (EC 1.14.13.72), encoded by ERG25 [YGR060W].
- H+ + NADPH + oxygen + zymosterol intermediate 1a => 2 H2O + NADP(+) + zymosterol intermediate 1b in the cytoplasm. C-4 methyl sterol oxidase (EC 1.14.13.72), encoded by ERG25 [YGR060W].
- NADPH + oxygen + zymosterol intermediate 1b => H2O + NADP(+) + zymosterol intermediate 1c in the cytoplasm. C-4 methyl sterol oxidase (EC 1.14.13.72), encoded by ERG25 [YGR060W]. PMID 22194828. model.S(601,216) curated (PR #222)
- H+ + NADH + oxygen + squalene => (S)-2,3-epoxysqualene + H2O + NAD in the endoplasmic reticulum. squalene epoxidase (NAD) (EC 1.14.14.17), encoded by ERG1 [YGR175C]. PMID 10622712.
- H+ + NADPH + oxygen + squalene => (S)-2,3-epoxysqualene + H2O + NADP(+) in the endoplasmic reticulum. squalene epoxidase (NADP) (EC 1.14.14.17), encoded by ERG1 [YGR175C]. PMID 10622712.
- 2 farnesyl diphosphate + H+ + NADPH => 2 diphosphate + NADP(+) + squalene in the cytoplasm. squalene synthase (EC 2.5.1.21), encoded by ERG9 [YHR190W].

Genes: ARE1, ARE2, ERG24, ERG26, ERG27, ERG25, ERG3, ERG4, ERG11, NCP1, ERG7, ERG1, ERG9